AGORA2 Helicobacter pylori Hp P 16: Lipopolysaccharide biosynthesis
Organism: Helicobacter pylori Hp P 16
31 reactions and 20 genes.
Reactions are grouped by the subsystem they have in other AGORA2 strains.

- D-Arabinose 5-phosphate + H2O + Phosphoenolpyruvate <-> 3-Deoxy-D-manno-octulosonate 8-phosphate + phosphate in the cytoplasm. 3-deoxy-D-manno-octulosonic-acid 8-phosphate synthease, reversible (EC 2.5.1.55), encoded by AYS05_RS07200.
- H2O + 3-Deoxy-D-manno-octulosonate 8-phosphate -> 3-Deoxy-D-manno-2-octulosonate + phosphate in the cytoplasm. 3-deoxy-manno-octulosonate-8-phosphatase (EC 3.1.3.45), encoded by WP_000593692.1 or AYS05_RS07095.
- CTP + 3-Deoxy-D-manno-2-octulosonate -> CMP-3-deoxy-D-manno-octulosonate + Diphosphate in the cytoplasm. 3-deoxy-manno-octulosonate cytidylyltransferase (EC 2.7.7.38), encoded by AYS05_RS01020 or WP_000657928.1 or AYS05_RS00935.
- CMP-3-deoxy-D-manno-octulosonate + KDO-lipid IV(A) <-> CMP + H+ + KDO(2)-lipid IV(A) in the cytoplasm. 3-deoxy-D-manno-octulosonic acid transferase (EC 2.4.99.13), no gene assigned.
- Dodecanoyl-ACP (n-C12:0ACP) + KDO(2)-lipid IV(A) -> acyl carrier protein + KDO(2)-lipid IV(A) with laurate in the cytoplasm. Endotoxin Synthesis (lauroyl transferase) (EC 2.3.1.-), encoded by AYS05_RS01270.
- KDO(2)-lipid IV(A) with laurate + Myristoyl-ACP (n-C14:0ACP) -> acyl carrier protein + KDO(2)-lipid (A) in the cytoplasm. Endotoxin Synthesis (myristoyl transferase) (EC 2.3.1.-), no gene assigned.
- ADP-L-glycero-D-manno-heptose + KDO(2)-lipid (A) -> ADP + H+ + heptosyl-kdo2-lipidA in the cytoplasm. heptosyltransferase I (LPS core synthesis) (EC 2.4.1.-), encoded by AYS05_RS01265 or WP_000684576.1.
- ADP-L-glycero-D-manno-heptose + heptosyl-kdo2-lipidA -> ADP + H+ + heptosyl-heptosyl-kdo2-lipidA in the cytoplasm. heptosyltransferase II (LPS core synthesis) (EC 2.4.1.-), encoded by AYS05_RS05860 or AYS05_RS05355.
- ATP + heptosyl-heptosyl-kdo2-lipidA -> ADP + H+ + phospho-heptosyl-heptosyl-kdo2-lipidA in the cytoplasm. LPS heptose kinase I (LPS core synthesis) (EC 2.7.1.166), no gene assigned.
- ADP-L-glycero-D-manno-heptose + phospho-heptosyl-heptosyl-kdo2-lipidA -> ADP + H+ + heptosyl-phospho-heptosyl-heptosyl-kdo2-lipidA in the cytoplasm. heptosyltransferase III (LPS core synthesis) (EC 2.4.1.-), no gene assigned.
- ATP + heptosyl-phospho-heptosyl-heptosyl-kdo2-lipidA -> ADP + H+ + phospho-heptosyl-phospho-heptosyl-heptosyl-kdo2-lipidA in the cytoplasm. LPS heptose kinase II (LPS core synthesis) (EC 2.7.1.167), no gene assigned.
- CMP-3-deoxy-D-manno-octulosonate + phospho-heptosyl-phospho-heptosyl-heptosyl-kdo2-lipidA -> CMP + H+ + kdo-phospho-heptosyl-phospho-heptosyl-heptosyl-kdo2-lipidA in the cytoplasm. 3-deoxy-D-manno-octulosonic acid transferase III (LPS core biosynthesis) (EC 2.4.99.12), no gene assigned.
- dTDP-L-rhamnose + kdo-phospho-heptosyl-phospho-heptosyl-heptosyl-kdo2-lipidA -> dTDP + H+ + inner core oligosaccharide lipid A (E coli) in the cytoplasm. rhamnosyltransferase I (LPS core biosynthesis) (EC 2.4.1.-), no gene assigned.
- inner core oligosaccharide lipid A (E coli) + UDPglucose -> glucosyl-inner core oligosaccharide lipid A + H+ + UDP in the cytoplasm. glucosyltransferase I (LPS core synthesis) (EC 2.4.1.-), no gene assigned.
- glucosyl-inner core oligosaccharide lipid A + UDPglucose -> galactosyl-glucosyl-inner core oligosaccharide lipid A + H+ + UDP in the cytoplasm. galactosyltransferase I (LPS core synthesis) (EC 2.4.1.-), no gene assigned.
- galactosyl-glucosyl-inner core oligosaccharide lipid A + UDPglucose -> glucosyl-galactosyl-glucosyl-inner core oligosaccharide lipid A + H+ + UDP in the cytoplasm. glucosyltransferase II (LPS core synthesis) (EC 2.4.1.-), no gene assigned.
- glucosyl-galactosyl-glucosyl-inner core oligosaccharide lipid A + UDPglucose -> glucosyl-glucosyl-galactosyl-glucosyl-inner core oligosaccharide lipid A + H+ + UDP in the cytoplasm. glucosyltransferase III (LPS core synthesis) (EC 2.4.1.-), no gene assigned.
- ADP-L-glycero-D-manno-heptose + glucosyl-glucosyl-galactosyl-glucosyl-inner core oligosaccharide lipid A -> ADP + core oligosaccharide lipid A + H+ in the cytoplasm. heptosyltransferase IV (LPS core synthesis) (EC 2.4.1.56), no gene assigned.
- CMP-3-deoxy-D-manno-octulosonate + 2,3,23-Tetrakis(beta-hydroxymyristoyl)-D-glucosaminyl-1,6-beta-D-glucosamine 1,4-bisphosphate -> CMP + H+ + KDO-lipid IV(A) in the cytoplasm. 3-deoxy-D-manno-octulosonic acid transferase (EC 2.4.99.12), no gene assigned.
- D-Arabinose + Pyruvate -> 3-Deoxy-D-manno-2-octulosonate in the cytoplasm. 3-Deoxy-D-manno-octulosonate synthase (EC 4.1.2.23), no gene assigned.
- Sedoheptulose 7-phosphate <-> D-Glycero-D-manno-heptose 7-phosphate in the cytoplasm. sedoheptulose 7-phosphate isomerase (reversible) (EC 5.3.1.-), no gene assigned.
- ATP + D-Glycero-D-manno-heptose 7-phosphate -> ADP + D-Glycero-D-manno-heptose 1,7-bisphosphate + H+ in the cytoplasm. D-glycero-D-manno-heptose 7-phosphate kinase (EC 2.7.1.167, 2.7.7.70), no gene assigned.
- D-Glycero-D-manno-heptose 1,7-bisphosphate + H2O -> D-Glycero-D-manno-heptose 1-phosphate + phosphate in the cytoplasm. D-glycero-D-manno-heptose 1,7-bisphosphate phosphatase (EC 3.1.3.82, 3.1.3.83), encoded by AYS05_RS04765.
- ATP + D-Glycero-D-manno-heptose 1-phosphate + H+ -> ADP-D-glycero-D-manno-heptose + Diphosphate in the cytoplasm. D-glycero-D-manno-hepose 1-phosphate adenyltransferase (EC 2.7.1.167, 2.7.7.70), no gene assigned.
- ADP-D-glycero-D-manno-heptose -> ADP-L-glycero-D-manno-heptose in the cytoplasm. ADP-D-glycero-D-manno-heptose epimerase (EC 5.1.3.20), encoded by AYS05_RS04760.
- dTDP-4-dehydro-6-deoxy-L-mannose(2-) + H+ + NADPH <-> dTDP-L-rhamnose + NADP+ in the cytoplasm. dTDP-4-dehydrorhamnose reductase, reversible (EC 1.1.1.133), no gene assigned.
- H2O + UDP-3-O-(3-hydroxytetradecanoyl)-N-acetylglucosamine -> Acetate + UDP-3-O-(3-hydroxytetradecanoyl)-D-glucosamine in the cytoplasm. UDP-3-O-acetylglucosamine deacetylase (EC 3.5.1.108), encoded by AYS05_RS01820 or WP_000815215.1.
- (R)-3-Hydroxytetradecanoyl-[acyl-carrier protein] + UDP-3-O-(3-hydroxytetradecanoyl)-D-glucosamine -> acyl carrier protein + H+ + UDP-2,3-bis(3-hydroxytetradecanoyl)glucosamine in the cytoplasm. UDP-3-O-(3-hydroxymyristoyl)glucosamine acyltransferase (EC 2.3.1.191), encoded by AYS05_RS00840.
- 2,3-Bis(3-hydroxytetradecanoyl)-beta-D-glucosaminyl 1-phosphate + UDP-2,3-bis(3-hydroxytetradecanoyl)glucosamine -> H+ + Lipid A Disaccharide + UDP in the cytoplasm. Lipid A disaccaride synthase (EC 2.4.1.182), encoded by WP_001142221.1 or AYS05_RS04800.
- ATP + Lipid A Disaccharide -> ADP + H+ + 2,3,23-Tetrakis(beta-hydroxymyristoyl)-D-glucosaminyl-1,6-beta-D-glucosamine 1,4-bisphosphate in the cytoplasm. Tetraacyldisaccharide 4kinase (EC 2.7.1.130), encoded by WP_000833976.1 or AYS05_RS01505.
- H2O + UDP-2,3-bis(3-hydroxytetradecanoyl)glucosamine -> 2 H+ + 2,3-Bis(3-hydroxytetradecanoyl)-beta-D-glucosaminyl 1-phosphate + UMP in the cytoplasm. UDP-sugar hydrolase (EC 3.6.1.45), no gene assigned.

Genes: AYS05_RS04760, AYS05_RS01270, AYS05_RS04765, AYS05_RS01265, WP_000684576.1, AYS05_RS05860, AYS05_RS05355, AYS05_RS01020, WP_000657928.1, AYS05_RS00935, WP_000593692.1, AYS05_RS07095, AYS05_RS07200, WP_001142221.1, AYS05_RS04800, WP_000833976.1, AYS05_RS01505, AYS05_RS00840, AYS05_RS01820, WP_000815215.1